SRR9205634.asm1 (Gibbons-Lab/2021_microbiome_course_data): Transport, ABC system
Organism: an organism or community that the file does not name
4 reactions and 5 genes.
The model file names no subsystems; reactions are grouped by the subsystem or pathway that their identifiers have in BiGG, VMH, KEGG or MetaCyc, so a group may be only a fragment of its pathway.

1. L Alaninylglutamate  LalaLglu  transport via ABC system  periplasm
   L-alanine-L-glutamate [periplasm] + ATP [cytosol] + H2O [cytosol] → L-alanine-L-glutamate [cytosol] + ADP [cytosol] + H+ [cytosol] + Phosphate [cytosol]
   Genes: k141_32_493

2. Carnosine transport via ABC system  periplasm
   ATP [cytosol] + L-Carnosine [periplasm] + H2O [cytosol] → ADP [cytosol] + L-Carnosine [cytosol] + H+ [cytosol] + Phosphate [cytosol]
   Genes: k141_32_493

3. Phenylacetaldehyde transport via ABC system  periplasm
   ATP [cytosol] + H2O [cytosol] + Phenylacetaldehyde [periplasm] → ADP [cytosol] + H+ [cytosol] + Phenylacetaldehyde [cytosol] + Phosphate [cytosol]
   Genes: k141_33_94

4. Urea transport via ABC system (periplasm)
   ATP [cytosol] + H2O [cytosol] + Urea [periplasm] → ADP [cytosol] + H+ [cytosol] + Phosphate [cytosol] + Urea [cytosol]
   Genes: (k141_26_2 and k141_32_88) or (k141_26_2 and k141_33_15)